output_pathwaytools_HS (PaulineGHG/aucomana): phosphatidylcholine acyl editing
Organism: an organism or community that the file does not name
3 reactions and 4 genes.

1. phospholipase A1 (PHOSPHOLIPASE-A1-RXN)
   a phosphatidylcholine + H2O -> a 2-acyl-sn-glycero-3-phosphocholine + a fatty acid + H+  (cytosol)
   Genes: EcHS_A4045

2. phospholipase, patatin family (PHOSPHOLIPASE-A2-RXN)
   a phosphatidylcholine + H2O -> a 1-acyl-sn-glycero-3-phosphocholine + a fatty acid + H+  (cytosol)
   Genes: (EcHS_A1342) or (EcHS_A4045) or (EcHS_A4612)

3. long-chain-fatty-acid--CoA ligase (RXN-7904)
   a long-chain fatty acid + CoA + ATP -> a long-chain fatty acyl-CoA + diphosphate + AMP  (cytosol)
   Genes: EcHS_A1893

Genes: EcHS_A4045, EcHS_A1342, EcHS_A4612, EcHS_A1893